A KEGG organism pathway
Organism: Companilactobacillus futsaii (Prokaryotes > Bacteria > Bacilli > Companilactobacillus)
The steps and any description are KEGG's general ones. This genome's genes are matched to them by orthology.

## Reactions
* Nitric oxide => Nitrous oxide. 2 Nitric oxide + 2 Ferrocytochrome c + 2 H+ <=> Nitrous oxide + 2 Ferricytochrome c + H2O (R00294, EC 1.7.2.5). Catalysed by nitric oxide reductase subunit B: FG051_05695.

The pathway described above: Nitrogen cycle - Companilactobacillus futsaii
KEGG pathway lft01310
Class: Pathway map

This map is essentially the same as map00910 Nitrogen metabolism, but an emphasis here is how chemical compounds are transformed as a biogeochemical cycle and how different microorganisms are involved in specific transformation processes represented by KEGG module M numbers. They include: nitrogen fixation of converting atmospheric nitrogen to ammonia by diazotrophs, such as Rhizobium and Klebsiella, nitrification or oxidation of ammonia to nitrite and nitrate by denitrifying bacteria, such as Nitrosospira, denitrification or reduction of nitrate ultimately to molecular nitrogen by denitrifying bacteria, such as Pseudomonas, dissimilatory nitrate reduction from nitrate to ammonia by many bacteria including Enterobacteria, and annamox or anaerobic ammonium oxidation for conversion of nitrite and ammonium ion directly to molecular nitrogen by certain Planctomycetota. In the nitrogen cycle, eukaryotes are involved only in the energy-consuming assimilatory nitrate reduction. More details of organism groups responsible for each transformation step can be viewed from Taxonomy mapping.
